Path2Models BMID000000142105: Porphyrin and chlorophyll metabolism
Organism: Acidovorax sp. KKS102
29 reactions and 26 genes.
The model assigns no subsystems; reactions are grouped by the KEGG pathway of their KEGG reaction, so a group may be only a fragment of its pathway. Arrows are two-way because the pipeline did not curate directions.

1. protoheme IX farnesyltransferase, EC 2.5.1.-
   H2O + heme b + Farnesyl diphosphate <-> diphosphate(3-) + ferroheme o  (intracellular)
   Genes: C380_19200

2. R07412
   ferroheme o <-> heme a  (intracellular)
   Genes: C380_19205

3. L-glutamate:tRNA(Glu) ligase (AMP-forming), EC 6.1.1.17, 6.1.1.24
   ATP + L-glutamate + tRNA(Glu) <-> diphosphate(3-) + AMP + L-glutamyl-tRNA(Glu)  (intracellular)
   Genes: C380_13760

4. L-glutamate-semialdehyde: NADP+ oxidoreductase(L-glutamyl-tRNA(Glu)-forming), EC 1.2.1.70
   H(+) + NADPH + L-glutamyl-tRNA(Glu) <-> (S)-4-amino-5-oxopentanoic acid zwitterion + NADP(+) + tRNA(Glu)  (intracellular)
   Genes: C380_04650

5. (S)-4-Amino-5-oxopentanoate 4,5-aminomutase, EC 5.4.3.8
   5-aminolevulinate <-> (S)-4-amino-5-oxopentanoic acid zwitterion  (intracellular)
   Genes: C380_19685

6. R05222, EC 2.7.7.62
   H(+) + GTP + adenosylcobinamide phosphate(1-) <-> diphosphate(3-) + adenosylcobinamide-GDP  (intracellular)
   Genes: C380_15490

7. R05223, EC 2.7.8.26
   H(+) + GMP(3-) + adenosylcobalamin <-> adenosylcobinamide-GDP + alpha-ribazole  (intracellular)
   Genes: C380_03865

8. R04594, EC 3.1.3.73
   alpha-ribazole + phosphate <-> alpha-ribazole 5'-phosphate(2-) + H2O  (intracellular)
   Genes: C380_03860

9. Nicotinate-nucleotide:dimethylbenzimidazole phospho-D-ribosyltransferase, EC 2.4.2.21
   H(+) + alpha-ribazole 5'-phosphate(2-) + nicotinate <-> 5,6-dimethylbenzimidazole + nicotinate beta-D-ribonucleotide  (intracellular)
   Genes: C380_15435

10. protoheme ferro-lyase (protoporphyrin-forming), EC 4.99.1.1
   2 H(+) + heme b <-> Fe(2+) + Protoporphyrin  (intracellular)
   Genes: C380_16200

11. S-adenosyl-L-methionine:uroporphyrin-III C-methyltransferase, EC 2.1.1.107
   H(+) + 2 S-adenosyl-L-homocysteine + dihydrosirohydrochlorin <-> 2 S-adenosyl-L-methionine + uroporphyrinogen III(8-)  (intracellular)
   Genes: C380_17510 or C380_18350

12. coproporphyrinogen-III:S-adenosyl-L-methionine oxidoreductase(decarboxylating), EC 1.3.99.22
   2 CO(2) + 2 5'-deoxyadenosine + protoporphyrinogen(2-) + 2 L-methionine zwitterion <-> 2 S-adenosyl-L-methionine + coproporphyrinogen III(4-)  (intracellular)
   Genes: C380_04975 or C380_15535 or C380_12805

13. Coproporphyrinogen:oxygen oxidoreductase(decarboxylating), EC 1.3.3.3
   2 H(+) + dioxygen + coproporphyrinogen III(4-) <-> 2 CO(2) + 2 H2O + protoporphyrinogen(2-)  (intracellular)
   Genes: C380_12805 or C380_04975 or C380_15535

14. Uroporphyrinogen-III carboxy-lyase, EC 4.1.1.37
   4 H(+) + uroporphyrinogen III(8-) <-> 4 CO(2) + coproporphyrinogen III(4-)  (intracellular)
   Genes: C380_21555

15. Uroporphyrinogen I carboxy-lyase, EC 4.1.1.37
   4 H(+) + uroporphyrinogen I <-> 4 CO(2) + coproporphyrinogen I  (intracellular)
   Genes: C380_21555

16. Hydroxymethylbilane hydro-lyase(cyclizing), EC 4.2.1.75
   H2O + uroporphyrinogen III(8-) <-> preuroporphyrinogen(8-)  (intracellular)
   Genes: C380_18345

17. porphobilinogen:(4-[2-carboxyethyl]-3-[carboxymethyl]pyrrol-2-yl)methyltransferase (hydrolysing), EC 2.5.1.61, 4.2.1.24, 4.3.1.8
   H2O + 4 porphobilinogen(1-) <-> 4 NH4(+) + preuroporphyrinogen(8-)  (intracellular)
   Genes: C380_18340

18. 5-aminolevulinate hydro-lyase (adding 5-aminolevulinate and cyclizing; porphobilinogen-forming), EC 4.2.1.24
   H(+) + 2 H2O + porphobilinogen(1-) <-> 2 5-aminolevulinate  (intracellular)
   Genes: C380_01795

19. sirohydrochlorin cobalt-lyase, EC 4.99.1.3
   H(+) + cobalt-sirohydrochlorin <-> Co(2+) + sirohydrochlorin  (intracellular)
   Genes: C380_12730

20. ATP:cob(I)yrinic acid-a,c-diamide Cobeta-adenosyltransferase, EC 2.5.1.17
   H(+) + ATP + Cob(I)yrinate a,c diamide <-> adenosylcob(III)yrinate a,c-diamide + triphosphate(4-)  (intracellular)
   Genes: C380_00705 or C380_15470

21. R05225, EC 6.3.5.10
   4 H(+) + 4 ADP + adenosylcobyrate + 4 L-glutamate + 4 phosphate <-> adenosylcob(III)yrinate a,c-diamide + 4 H2O + 4 ATP + 4 L-glutamine zwitterion  (intracellular)
   Genes: C380_15445

22. R05224, EC 6.3.5.9
   2 H2O + 2 ATP + 2 L-glutamine zwitterion + hydrogenobyrinate <-> 2 H(+) + 2 ADP + 2 L-glutamate + 2 phosphate + hydrogenobyrinate a,c-diamide  (intracellular)
   Genes: C380_15495

23. cobyrinate:L-glutamine amido-ligase (ADP-forming), EC 6.3.5.11
   2 H(+) + 2 ADP + 2 L-glutamate + 2 phosphate + cob(II)yrinic acid a,c diamide(4-) <-> cob(II)yrinate(6-) + 2 H2O + 2 ATP + 2 L-glutamine zwitterion  (intracellular)
   Genes: C380_15495

24. ATP:cobinamide Cobeta-adenosyltransferase, EC 2.5.1.17
   H(+) + cob(I)inamide + ATP <-> triphosphate(4-) + adenosylcobinamide  (intracellular)
   Genes: C380_00705 or C380_15470

25. R05221, EC 2.7.1.156
   H(+) + ADP + adenosylcobinamide phosphate(1-) <-> ATP + adenosylcobinamide  (intracellular)
   Genes: C380_15490

26. R06558, EC 2.7.1.156
   H(+) + GTP + adenosylcobinamide <-> H(+) + GDP(2-) + adenosylcobinamide phosphate(1-)  (intracellular)
   Genes: C380_15490

27. adenosylcobyric acid:(R)-1-aminopropan-2-yl phosphate ligase, EC 6.3.1.10
   H(+) + ADP + adenosylcobinamide phosphate(1-) + phosphate <-> (R)-1-ammoniopropan-2-yl phosphate(1-) + ATP + adenosylcobyrate  (intracellular)
   Genes: C380_06790 or C380_15465

28. adenosylcobyric acid:(R)-1-aminopropan-2-ol ligase (ADP-forming), EC 6.3.1.10
   H(+) + adenosylcobinamide + ADP + phosphate <-> (2R)-2-hydroxypropylammonium + ATP + adenosylcobyrate  (intracellular)
   Genes: C380_06790 or C380_15465

29. adenosylcobinamide amidohydrolase, EC 3.5.1.90
   H2O + adenosylcobinamide <-> (2R)-2-hydroxypropylammonium + adenosylcobyrate  (intracellular)
   Genes: C380_06790 or C380_15465

Genes: C380_04975, C380_15535, C380_12805, C380_19200, C380_16200, C380_21555, C380_18345, C380_17510, C380_18350, C380_18340, C380_01795, C380_19685, C380_04650, C380_13760, C380_12730, C380_15495, C380_00705, C380_15470, C380_15445, C380_15490, C380_03865, C380_03860, C380_15435, C380_19205, C380_06790, C380_15465